Exchange and demand reactions in Achromobacter xylosoxidans
Subsystem of Achromobacter xylosoxidans GCA_001566985.1 (cristalzucsd/Achromobacter_xylosoxidans), a genome-scale metabolic model of Achromobacter xylosoxidans. It holds 356 reactions.

Boundary reactions, extracellular, both ways: Phosphate; CO2; Iron (Fe3+); H+; Manganese; Succinate; Fe2+; Zinc; Magnesium; Calcium; Nickel; Copper; Selenate; Co2+; H2O; Molybdate; Sulfate; Ammonium; Potassium; Sodium; Chloride; O2; Tungstate; Selenite.

Boundary reactions, extracellular, leaves the system: L-Methionine; L-Methionine Sulfoxide; N-Acetyl-D-glucosamine; Cellobiose; L-Carnitine; Hypoxanthine; L-Isoleucine; Choline; L-Lactate; L-Leucine; D-Gluconate; Nitrate; Ornithine; L-Glutamine; L-Proline; Glycerol; D-Mannose; Adenine; 4-Aminobutanoate; Acetate; 2-Oxoglutarate; L-Alanine; L-Arginine; L-Aspartate; Pyruvate; Thymidine; D-Ribose; L-Tyrosine; Cytidine; Deoxycytidine; Fumarate; D-Sorbitol; L-Glutamate; Guanine; Biotin; Putrescine; Spermidine; Thymine; Xanthosine; D-Glucose; Allantoin; Uracil; L-Valine; Xanthine; Deoxyguanosine; L-Arabinose; D-Fructose; D-Galactose; D-Xylose; Deoxyuridine; Formate; Glycine; Hydrogen; L-Lysine; L-Serine; Thiamin; L-Tryptophan; Deoxyinosine; FMN; Oxidized glutathione; Trimethylamine N-oxide; Acetaldehyde; Melibiose; Sucrose; Trehalose; Hexadecenoate (n-C16:1); D-Lactate; Tetradecenoate (n-C14:1); Hydrogen sulfide; Reduced glutathione; Meso-2,6-Diaminoheptanedioate; N-Acetylneuraminate; AMP; Dihydroxyacetone; L-Fucose; D-Methionine; L-tartrate; Taurine; Maltopentaose; D-Glyceraldehyde; D-Glucuronate; NMN; Urea; D-Fructose 6-phosphate; L-Rhamnose; Tetradecanoate (n-C14:0); Glycolate; D-Glucose 6-phosphate; 2-Dehydro-3-deoxy-D-gluconate; S-Methyl-L-methionine; D-Galactarate; L-Idonate; Indole; 3-hydroxycinnamic acid; Acetoacetate; N-Acetyl-D-mannosamine; D-Galacturonate; Adenosine; Inosine; Glycerol 3-phosphate; Butyrate (n-C4:0); Lactose; Octadecanoate (n-C18:0); Cob(I)alamin; Nicotinate; Deoxyadenosine; D-Serine; D-Glucosamine 6-phosphate; 1,5-Diaminopentane; Octadecenoate (n-C18:1); Cyanate; D-Galactonate; Glycine betaine; Sulfite; L-Ascorbate; Beta-Alanine; Agmatine; Myo-Inositol hexakisphosphate; Phosphonate; Hexanoate (n-C6:0); L-Lyxose; N-Acetylmuramate; Decanoate (n-C10:0); D-Allose; Octanoate (n-C8:0); Gamma-butyrobetaine; L-Xylulose; GDP; GTP; Trimethylamine; D-Fructuronate; Maltotriose; Cobinamide; Aerobactin; Coprogen; Methane; Adenosylcobalamin; Propionate (n-C3:0); Nitric oxide; Flavin adenine dinucleotide oxidized; Methanol; Fe(III)dicitrate; Fe(III)hydroxamate; Ferrichrome; Fe-enterobactin; Generic ferrioxamine-Fe-III; 3 AMP; Guanosine 3 phosphate; 3 UMP; (R)-Glycerate.

Boundary reactions, extracellular, leaves the system: (enterobacterial common antigen)x4 core oligosaccharide lipid A; D-Malate; Mercury charged 2; Protoheme; Methanesulfonate; 2',3'-Cyclic AMP; 2',3'-Cyclic GMP; 2',3'-Cyclic UMP; Sulfoacetate; Butanesulfonate; Ethanesulfonate; Tyramine; IMP; Fe(III)hydoxamate, unloaded; 2,3-diaminopropionate; Cadmium; Enterochelin; Ferrichrome minus Fe(III); Cys Gly; N,N'-diacetylchitobiose; GMP; Hydrogen peroxide; UMP; Pyridoxamine; Fructoselysine; Phosphoethanolamine KDO(2)-lipid (A); Hepta-acylated core oligosaccharide lipid A (E. coli); Ethanolamine; Hexadecanoate (n-C16:0); D-Glucarate; D-Alanine; D-Mannitol; Maltose; (R)-Pantothenate; L-Asparagine; Citrate; L-Malate; D-Glucosamine; Myo-Inositol; L-Phenylalanine; L-Threonine; Uridine; Dodecanoate (n-C12:0); Alpha-D-Ribose 5-phosphate; Glycerol 2-phosphate; Hepta-acylated KDO(2)-lipid (A); CMP; Maltohexaose; Cytosine; Ethanol; Sn-Glycero-3-phosphoethanolamine; Phenylacetaldehyde; L-Histidine; Dimethyl sulfoxide; (S)-Propane-1,2-diol; Phenylpropanoate; N-Acetyl-D-glucosamine 1-phosphate; Galactitol; D-Glucuronate 1-phosphate; L-Threonine O-3-phosphate; Formaldehyde; Pyridoxine; N-Acetyl-D-galactosamine; Sulfur dioxide; Dimethyl sulfide; N-Acetyl-D-galactosamine 1-phosphate; Hydrogen cyanide; Phosphotyrosine; UDP-N-acetyl-D-glucosamine; UDP-N-acetyl-D-galactosamine; UDPglucose; UDPgalactose; UDP-D-glucuronate; 1,4-alpha-D-glucan; O-Phospho-L-serine; Xanthosine 5'-phosphate; DAMP; DIMP C10H12N4O7P; Isethionic acid; Arsenite; Thiocyanate; Ferric 2,3-dihydroxybenzoylserine; Ferroxamine minus Fe(3); Sn-Glycero-3-phosphocholine; Glycerophosphoglycerol; Sn-Glycero-3-phospho-1-inositol; Glycerophosphoserine; Phenethylamine; 3,4-Dihydroxyphenylacetaldehyde; L-Cysteine; Guanosine; Orotate; 2(alpha-D-Mannosyl)-D-glycerate; L-methionine-R-sulfoxide; DGMP; 4-Hydroxyphenylacetaldehyde; 3-(3-hydroxy-phenyl)propionate; D-Mannose 6-phosphate; Thiosulfate; Nitrous oxide; Maltotetraose; D-Alanyl-D-alanine; DTMP; Lipoate; Pyridoxal; D-Glucose 1-phosphate; L-Prolinylglycine; Beta D-Galactose; DUMP; (R)-Propane-1,2-diol; Superoxide anion; Alpha-D-Galactose 1-phosphate; DCMP; 2',3'-Cyclic CMP; 3 CMP; Urate; Shikimate; Coprogen unloaded (no Fe(III)); Silver; D-Cysteine; O-Acetyl-L-serine; Cu+; Aerobactin minus Fe3; Dopamine; D-tartrate; L-Galactonate; L-Homoserine; D-Carnitine; L-alanine-D-glutamate-meso-2,6-diaminoheptanedioate-D-alanine; 5-Dehydro-D-gluconate; L-alanine-D-glutamate-meso-2,6-diaminoheptanedioate; Psicoselysine; N-Acetyl-D-glucosamine(anhydrous)N-Acetylmuramic acid; Propanal; L-alanine-D-glutamate; 5-Methylthio-D-ribose; L-alanine-L-glutamate; Tetracycline; Minocycline; Arbutin; D-Xylonate; (2R,4S)-2-methyl-2,3,3,4-tetrahydroxytetrahydrofuran; Doxorubicin; 2,3-Dihydroxypropane-1-sulfonate; Cesium ion; Fusidic acid; Methylphosphonic acid; Chloramphenicol; Novobiocin; 2 Deoxy D glucose.

Boundary reactions, extracellular, leaves the system: Sulphoquinovose; 4-aminobenzoyl-glutamate; Rifampin; 1-O-methyl-Beta-D-glucuronate; Quinate; 3-Hydroxypropanoate; 2-Oxobutanoate; Glyoxylate; Glycogen; Gamma-glutamyl-gamma aminobutyric acid; 4-Hydroxybenzoate; Oxalate; N-Acetyl-L-glutamate; D-Glutamate; L-Citrulline; Hydroxylamine; Gly asp L; Gly glu L; L alanylglycine; Gly pro L; Ala L asp L; Ala Gln; Ala L glu L; Ala His; Ala Leu; Ala L Thr L; Gly asn L; Gly Gln; Gly Met; Met L ala L.

Boundary reactions, cytoplasm, leaves the system: Uracil.

Boundary reactions, extracellular, closed by default: Nitrite.